model_Cauris2020 (icakin/Candidas): Metabolism of xenobiotics by cytochrome P450
Organism: an organism or community that the file does not name
27 reactions and 13 genes.

- C00051_Glutathione + C14840_Bromobenzene-2,3-oxide <=> C14848_2,3-Dihydro-2-S-glutathionyl-3-hydroxy bromobenzene in the cytoplasmic. Bromobenzene-2,3-oxide + Glutathione <=> 2,3-Dihydro-2-S-glutathionyl-3-hydroxy bromobenzene (EC 2.5.1.18), encoded by XP_085452146.1 or XP_085452152.1 or XP_085452493.1 or XP_085455726.1.
- C14802_1-Nitronaphthalene-7,8-oxide + C00051_Glutathione <=> C14804_1-Nitro-7-glutathionyl-8-hydroxy-7,8-dihydronaphthalene in the cytoplasmic. 1-Nitronaphthalene-7,8-oxide + Glutathione <=> 1-Nitro-7-glutathionyl-8-hydroxy-7,8-dihydronaphthalene (EC 3.2.2.30), encoded by XP_085452146.1 or XP_085452152.1 or XP_085452493.1 or XP_085455726.1.
- C00051_Glutathione + C14852_Benzo[a]pyrene-7,8-diol <=> C14856_7,8-Dihydro-7-hydroxy-8-S-glutathionyl-benzo[a]pyrene + C00001 in the cytoplasmic. Benzo[a]pyrene-7,8-diol + Glutathione <=> 7,8-Dihydro-7-hydroxy-8-S-glutathionyl-benzo[a]pyrene + H2O (EC 2.5.1.18), encoded by XP_085452146.1 or XP_085452152.1 or XP_085452493.1 or XP_085455726.1.
- C06899_Chloral hydrate + C00004_NADH + C00080_H+ <=> C07490_Trichloroethanol + C00003_NAD+ + C00001 in the cytoplasmic. Chloral hydrate + NADH + H+ <=> Trichloroethanol + NAD+ + H2O (EC 1.1.1.1), encoded by XP_085450897.1 or XP_085454475.1 or XP_085455234.1 or XP_085455283.1.
- C14858_2,2-Dichloroacetaldehyde + C00051_Glutathione <=> C14861_S-(2,2-Dichloro-1-hydroxy)ethyl glutathione in the cytoplasmic. 2,2-Dichloroacetaldehyde + Glutathione <=> S-(2,2-Dichloro-1-hydroxy)ethyl glutathione (EC 2.5.1.18), encoded by XP_085452146.1 or XP_085452152.1 or XP_085452493.1 or XP_085455726.1.
- C14870_2-Bromoacetaldehyde + C00051_Glutathione <=> C13645_Hydrobromic acid + C14871_S-(Formylmethyl)glutathione in the cytoplasmic. 2-Bromoacetaldehyde + Glutathione <=> S-(Formylmethyl)glutathione + Hydrobromic acid (EC 2.5.1.18), encoded by XP_085452146.1 or XP_085452152.1 or XP_085452493.1 or XP_085455726.1.
- C11088_1,2-Dibromoethane + C00051_Glutathione + C00080_H+ <=> 2 C13645_Hydrobromic acid + C14874_Glutathione episulfonium ion in the cytoplasmic. 1,2-Dibromoethane + Glutathione + H+ <=> Glutathione episulfonium ion + 2 Hydrobromic acid (EC 2.5.1.18), encoded by XP_085452146.1 or XP_085452152.1 or XP_085452493.1 or XP_085455726.1.
- C14787_(1S,2R)-Naphthalene 1,2-oxide + C00051_Glutathione <=> C14793_(1R)-Glutathionyl-(2R)-hydroxy-1,2-dihydronaphthalene in the cytoplasmic. (1S,2R)-Naphthalene 1,2-oxide + Glutathione <=> (1R)-Glutathionyl-(2R)-hydroxy-1,2-dihydronaphthalene (EC 2.5.1.18), encoded by XP_085452146.1 or XP_085452152.1 or XP_085452493.1 or XP_085455726.1.
- C06899_Chloral hydrate + C00003_NAD+ <=> C11150_Trichloroacetate + C00080_H+ + C00004_NADH in the mitochondria. Chloral hydrate + NAD+ <=> Trichloroacetate + NADH + H+ (EC 1.2.1.5), no gene assigned.
- C14786_(1R,2S)-Naphthalene 1,2-oxide <=> C11713_2-Naphthol in the cytoplasmic. (1R,2S)-Naphthalene 1,2-oxide <=> 2-Naphthol, no gene assigned.
- C14787_(1S,2R)-Naphthalene 1,2-oxide <=> C11713_2-Naphthol in the cytoplasmic. (1S,2R)-Naphthalene 1,2-oxide <=> 2-Naphthol, no gene assigned.
- C14787_(1S,2R)-Naphthalene 1,2-oxide <=> C11714_1-Naphthol in the cytoplasmic. (1S,2R)-Naphthalene 1,2-oxide <=> 1-Naphthol, no gene assigned.
- C14786_(1R,2S)-Naphthalene 1,2-oxide <=> C11714_1-Naphthol in the cytoplasmic. (1R,2S)-Naphthalene 1,2-oxide <=> 1-Naphthol, no gene assigned.
- C06790_Trichloroethene + C00051_Glutathione <=> C14868_S-(1,2-Dichlorovinyl)glutathione + C01327_Hydrochloric acid in the cytoplasmic. Trichloroethene + Glutathione <=> S-(1,2-Dichlorovinyl)glutathione + Hydrochloric acid (EC 2.5.1.18), encoded by XP_085452146.1 or XP_085452152.1 or XP_085452493.1 or XP_085455726.1.
- C14857_1,1-Dichloroethylene epoxide + C00051_Glutathione <=> C14865_2-(S-Glutathionyl)acetyl chloride + C01327_Hydrochloric acid in the cytoplasmic. 1,1-Dichloroethylene epoxide + Glutathione <=> 2-(S-Glutathionyl)acetyl chloride + Hydrochloric acid (EC 2.5.1.18), encoded by XP_085452146.1 or XP_085452152.1 or XP_085452493.1 or XP_085455726.1.
- C14865_2-(S-Glutathionyl)acetyl chloride + C00051_Glutathione <=> C14863_2-(S-Glutathionyl)acetyl glutathione + C01327_Hydrochloric acid in the cytoplasmic. 2-(S-Glutathionyl)acetyl chloride + Glutathione <=> 2-(S-Glutathionyl)acetyl glutathione + Hydrochloric acid (EC 2.5.1.18), encoded by XP_085452146.1 or XP_085452152.1 or XP_085452493.1 or XP_085455726.1.
- C00051_Glutathione + C14859_Chloroacetyl chloride <=> C14864_S-(2-Chloroacetyl)glutathione + C01327_Hydrochloric acid in the cytoplasmic. Chloroacetyl chloride + Glutathione <=> S-(2-Chloroacetyl)glutathione + Hydrochloric acid (EC 2.5.1.18), encoded by XP_085452146.1 or XP_085452152.1 or XP_085452493.1 or XP_085455726.1.
- C14800_1-Nitronaphthalene-5,6-oxide + C00051_Glutathione <=> C14805_1-Nitro-5-hydroxy-6-glutathionyl-5,6-dihydronaphthalene in the cytoplasmic. 1-Nitronaphthalene-5,6-oxide + Glutathione <=> 1-Nitro-5-hydroxy-6-glutathionyl-5,6-dihydronaphthalene (EC 2.5.1.18), encoded by XP_085452146.1 or XP_085452152.1 or XP_085452493.1 or XP_085455726.1.
- C14851_Benzo[a]pyrene-4,5-oxide + C00051_Glutathione <=> C14855_4,5-Dihydro-4-hydroxy-5-S-glutathionyl-benzo[a]pyrene in the cytoplasmic. Benzo[a]pyrene-4,5-oxide + Glutathione <=> 4,5-Dihydro-4-hydroxy-5-S-glutathionyl-benzo[a]pyrene (EC 2.5.1.18), encoded by XP_085452146.1 or XP_085452152.1 or XP_085452493.1 or XP_085455726.1.
- C14787_(1S,2R)-Naphthalene 1,2-oxide + C00051_Glutathione <=> C14792_(1S)-Hydroxy-(2S)-glutathionyl-1,2-dihydronaphthalene in the cytoplasmic. (1S,2R)-Naphthalene 1,2-oxide + Glutathione <=> (1S)-Hydroxy-(2S)-glutathionyl-1,2-dihydronaphthalene (EC 2.5.1.18), encoded by XP_085452146.1 or XP_085452152.1 or XP_085452493.1 or XP_085455726.1.
- C14786_(1R,2S)-Naphthalene 1,2-oxide + C00051_Glutathione <=> C14791_(1R)-Hydroxy-(2R)-glutathionyl-1,2-dihydronaphthalene in the cytoplasmic. (1R,2S)-Naphthalene 1,2-oxide + Glutathione <=> (1R)-Hydroxy-(2R)-glutathionyl-1,2-dihydronaphthalene (EC 2.5.1.18), encoded by XP_085452146.1 or XP_085452152.1 or XP_085452493.1 or XP_085455726.1.
- C00051_Glutathione + C19586_Aflatoxin B1-exo-8,9-epoxide <=> C11278_Aflatoxin B1exo-8,9-epoxide-GSH in the cytoplasmic. Aflatoxin B1-exo-8,9-epoxide + Glutathione <=> Aflatoxin B1exo-8,9-epoxide-GSH (EC 2.5.1.18), encoded by XP_085452146.1 or XP_085452152.1 or XP_085452493.1 or XP_085455726.1.
- C00051_Glutathione + C14839_Bromobenzene-3,4-oxide <=> C14847_3,4-Dihydro-3-hydroxy-4-S-glutathionyl bromobenzene in the cytoplasmic. Bromobenzene-3,4-oxide + Glutathione <=> 3,4-Dihydro-3-hydroxy-4-S-glutathionyl bromobenzene (EC 2.5.1.18), encoded by XP_085452146.1 or XP_085452152.1 or XP_085452493.1 or XP_085455726.1.
- C14802_1-Nitronaphthalene-7,8-oxide + C00051_Glutathione <=> C14803_1-Nitro-7-hydroxy-8-glutathionyl-7,8-dihydronaphthalene in the cytoplasmic. 1-Nitronaphthalene-7,8-oxide + Glutathione <=> 1-Nitro-7-hydroxy-8-glutathionyl-7,8-dihydronaphthalene (EC 2.5.1.18), encoded by XP_085452146.1 or XP_085452152.1 or XP_085452493.1 or XP_085455726.1.
- C14800_1-Nitronaphthalene-5,6-oxide + C00051_Glutathione <=> C14806_1-Nitro-5-glutathionyl-6-hydroxy-5,6-dihydronaphthalene in the cytoplasmic. 1-Nitronaphthalene-5,6-oxide + Glutathione <=> 1-Nitro-5-glutathionyl-6-hydroxy-5,6-dihydronaphthalene (EC 2.5.1.18), encoded by XP_085452146.1 or XP_085452152.1 or XP_085452493.1 or XP_085455726.1.
- C16453_4-(N-Nitrosomethylamino)-1-(3-pyridyl)-1-butanone + C00005_NADPH + C00080_H+ <=> C19574_4-(Methylnitrosamino)-1-(3-pyridyl)-1-butanol + C00006_NADP+ in the cytoplasmic. 4-(N-Nitrosomethylamino)-1-(3-pyridyl)-1-butanone + NADPH + H+ <=> 4-(Methylnitrosamino)-1-(3-pyridyl)-1-butanol + NADP+ (EC 1.1.1.184, 1.1.1.146, 1.3.1.20), encoded by XP_085451602.1 or XP_085454179.1 or XP_085454552.1 or XP_085454953.1 or XP_085454977.1.
- C06205_1,2-Dihydronaphthalene-1,2-diol + C00006_NADP+ <=> C00005_NADPH + C00080_H+ + C03012_Naphthalene-1,2-diol in the cytoplasmic. 1,2-Dihydronaphthalene-1,2-diol + NADP+ <=> Naphthalene-1,2-diol + NADPH + H+ (EC 1.3.1.20), encoded by XP_085451602.1.

Genes: XP_085452146.1, XP_085452152.1, XP_085452493.1, XP_085455726.1, XP_085451602.1, XP_085454179.1, XP_085454552.1, XP_085454953.1, XP_085454977.1, XP_085450897.1, XP_085454475.1, XP_085455234.1, XP_085455283.1